One subsystem of AUG15_reduced_model_CF_WT_P6_Bio143 (LewisLabUCSD/iCHO3K), a genome-scale metabolic model of an organism or community that the file does not name: 44 reactions and 13 genes.

1. chondroitin sulfate A proteoglycan protease, lysosome (endosome)
   h2o + chondroitin sulfate a (galnac4s-glca) proteoglycan -> protein-linked serine residue (glycosaminoglycan attachment site) + chondroitin sulfate a (galnac4s-glca), free chain  (lysosome)
   Genes: Hyal1

2. Beta-N-Acetylhexosaminidase A, Lysosomal
   2 h2o + chondroitin sulfate a (galnac4s-glca), free chain -> proton + sulfate + n-acetyl-d-galactosamine + chondroitin sulfate a (galnac4s-glca), degradation product 2  (lysosome)
   Genes: Hexa or (Hexa and LOC100756663 and LOC100756951 and LOC100766960)

3. beta-glucuronidase, lysosomal
   h2o + chondroitin sulfate a (galnac4s-glca), degradation product 2 -> d-glucuronate + chondroitin sulfate a (galnac4s-glca), degradation product 3  (lysosome)
   Genes: Gusb

4. N-acetylgalactosamine-4-sulfatase, lysosomal
   h2o + chondroitin sulfate a (galnac4s-glca), degradation product 3 <-> proton + sulfate + chondroitin sulfate a (galnac4s-glca), degradation product 4  (lysosome)
   Genes: Arsb

5. beta-N-acetylhexosaminidase, lysosomal
   h2o + chondroitin sulfate a (galnac4s-glca), degradation product 4 -> n-acetyl-d-galactosamine + chondroitin sulfate a (galnac4s-glca), degradation product 5  (lysosome)
   Genes: Hexa or (Hexa and LOC100756663 and LOC100756951 and LOC100766960)

6. degradation of proteoglycan linkage region, lysosomal
   4 h2o + chondroitin sulfate a (galnac4s-glca), degradation product 5 -> proton + 2 d-galactose + d-glucuronate + sulfate + aldehydo-d-xylose  (lysosome)

7. N-acetylgalactosamine-4-sulfatase, lysosomal
   h2o + chondroitin sulfate a (galnac4s-glca), free chain <-> proton + sulfate + chondroitin sulfate a (galnac4s-glca), degradation product 1  (lysosome)
   Genes: Arsb

8. beta-N-acetylhexosaminidase, lysosomal
   h2o + chondroitin sulfate a (galnac4s-glca), degradation product 1 -> n-acetyl-d-galactosamine + chondroitin sulfate a (galnac4s-glca), degradation product 2  (lysosome)
   Genes: Hexa or (Hexa and LOC100756663 and LOC100756951 and LOC100766960)

9. N-acetylgalactosamine-4-sulfatase, lysosomal
   h2o + chondroitin sulfate b / dermatan sulfate (idoa2s-galnac4s), free chain <-> proton + sulfate + chondroitin sulfate b / dermatan sulfate (idoa2s-galnac4s), degradation product 1  (lysosome)
   Genes: Arsb

10. beta-N-acetylhexosaminidase, lysosomal
   h2o + chondroitin sulfate b / dermatan sulfate (idoa2s-galnac4s), degradation product 1 -> n-acetyl-d-galactosamine + chondroitin sulfate b / dermatan sulfate (idoa2s-galnac4s), degradation product 2  (lysosome)
   Genes: Hexa or (Hexa and LOC100756663 and LOC100756951 and LOC100766960)

11. iduronate-2-sulfatase, lysosomal
   h2o + chondroitin sulfate b / dermatan sulfate (idoa2s-galnac4s), degradation product 2 -> proton + sulfate + chondroitin sulfate b / dermatan sulfate (idoa2s-galnac4s), degradation product 3  (lysosome)
   Genes: Ids

12. alpha-L-iduronidase, lysosomal
   h2o + chondroitin sulfate b / dermatan sulfate (idoa2s-galnac4s), degradation product 3 -> l-iduronate + chondroitin sulfate a (galnac4s-glca), degradation product 3  (lysosome)
   Genes: Idua

13. N-acetylgalactosamine-4-sulfatase, lysosomal
   h2o + chondroitin sulfate e (galnac4,6dis-glca), free chain <-> proton + sulfate + chondroitin sulfate e (galnac4,6dis-glca), degradation product 1  (lysosome)
   Genes: Arsb

14. N-acetylgalactosamine-6-sulfatase, lysosomal
   h2o + chondroitin sulfate e (galnac4,6dis-glca), degradation product 1 <-> proton + sulfate + chondroitin sulfate e (galnac4,6dis-glca), degradation product 2  (lysosome)
   Genes: Ctsa and Glb1 and Galns and Neu1

15. beta-N-acetylhexosaminidase, lysosomal
   h2o + chondroitin sulfate e (galnac4,6dis-glca), degradation product 2 -> n-acetyl-d-galactosamine + chondroitin sulfate e (galnac4,6dis-glca), degradation product 3  (lysosome)
   Genes: Hexa or (Hexa and LOC100756663 and LOC100756951 and LOC100766960)

16. beta-glucuronidase, lysosomal
   h2o + chondroitin sulfate e (galnac4,6dis-glca), degradation product 3 -> d-glucuronate + chondroitin sulfate e (galnac4,6dis-glca), degradation product 4  (lysosome)
   Genes: Gusb

17. Beta-N-Acetylhexosaminidase A, Lysosomal
   3 h2o + chondroitin sulfate e (galnac4,6dis-glca), degradation product 4 -> 2 proton + 2 sulfate + n-acetyl-d-galactosamine + chondroitin sulfate e (galnac4,6dis-glca), degradation product 7  (lysosome)
   Genes: Hexa or (Hexa and LOC100756663 and LOC100756951 and LOC100766960)

18. degradation of proteoglycan linkage region, lysosomal
   5 h2o + chondroitin sulfate e (galnac4,6dis-glca), degradation product 7 -> 2 proton + 2 d-galactose + d-glucuronate + 2 sulfate + aldehydo-d-xylose  (lysosome)

19. N-acetylgalactosamine-4-sulfatase, lysosomal
   h2o + chondroitin sulfate e (galnac4,6dis-glca), degradation product 4 <-> proton + sulfate + chondroitin sulfate e (galnac4,6dis-glca), degradation product 5  (lysosome)
   Genes: Arsb

20. N-acetylgalactosamine-6-sulfatase, lysosomal
   h2o + chondroitin sulfate e (galnac4,6dis-glca), degradation product 5 <-> proton + sulfate + chondroitin sulfate e (galnac4,6dis-glca), degradation product 6  (lysosome)
   Genes: Ctsa and Glb1 and Galns and Neu1

21. beta-N-acetylhexosaminidase, lysosomal
   h2o + chondroitin sulfate e (galnac4,6dis-glca), degradation product 6 -> n-acetyl-d-galactosamine + chondroitin sulfate e (galnac4,6dis-glca), degradation product 7  (lysosome)
   Genes: Hexa or (Hexa and LOC100756663 and LOC100756951 and LOC100766960)

22. N-acetylgalactosamine-6-sulfatase, lysosomal
   h2o + chondroitin sulfate c (galnac6s-glca), free chain <-> proton + sulfate + chondroitin sulfate c (galnac6s-glca), degradation product 1  (lysosome)
   Genes: Ctsa and Glb1 and Galns and Neu1

23. beta-N-acetylhexosaminidase, lysosomal
   h2o + chondroitin sulfate c (galnac6s-glca), degradation product 1 -> n-acetyl-d-galactosamine + chondroitin sulfate c (galnac6s-glca), degradation product 2  (lysosome)
   Genes: Hexa or (Hexa and LOC100756663 and LOC100756951 and LOC100766960)

24. beta-glucuronidase, lysosomal
   h2o + chondroitin sulfate c (galnac6s-glca), degradation product 2 -> d-glucuronate + chondroitin sulfate c (galnac6s-glca), degradation product 3  (lysosome)
   Genes: Gusb

25. Beta-N-Acetylhexosaminidase A, Lysosomal
   2 h2o + chondroitin sulfate c (galnac6s-glca), degradation product 3 -> proton + sulfate + n-acetyl-d-galactosamine + chondroitin sulfate c (galnac6s-glca), degradation product 5  (lysosome)
   Genes: Hexa or (Hexa and LOC100756663 and LOC100756951 and LOC100766960)

26. degradation of proteoglycan linkage region, lysosomal
   4 h2o + chondroitin sulfate c (galnac6s-glca), degradation product 5 -> proton + 2 d-galactose + d-glucuronate + sulfate + aldehydo-d-xylose  (lysosome)

27. N-acetylgalactosamine-6-sulfatase, lysosomal
   h2o + chondroitin sulfate c (galnac6s-glca), degradation product 3 <-> proton + sulfate + chondroitin sulfate c (galnac6s-glca), degradation product 4  (lysosome)
   Genes: Ctsa and Glb1 and Galns and Neu1

28. beta-N-acetylhexosaminidase, lysosomal
   h2o + chondroitin sulfate c (galnac6s-glca), degradation product 4 -> n-acetyl-d-galactosamine + chondroitin sulfate c (galnac6s-glca), degradation product 5  (lysosome)
   Genes: Hexa or (Hexa and LOC100756663 and LOC100756951 and LOC100766960)

29. N-acetylgalactosamine-6-sulfatase, lysosomal
   h2o + chondroitin sulfate d (glcnac6s-glca2s), free chain <-> proton + sulfate + chondroitin sulfate d (glcnac6s-glca2s), degradation product 1  (lysosome)
   Genes: Ctsa and Glb1 and Galns and Neu1

30. beta-N-acetylhexosaminidase, lysosomal
   h2o + chondroitin sulfate d (glcnac6s-glca2s), degradation product 1 -> n-acetyl-d-galactosamine + chondroitin sulfate d (glcnac6s-glca2s), degradation product 2  (lysosome)
   Genes: Hexa or (Hexa and LOC100756663 and LOC100756951 and LOC100766960)

31. glucuronate-2-sulfatase, lysosomal
   h2o + chondroitin sulfate d (glcnac6s-glca2s), degradation product 2 -> proton + sulfate + chondroitin sulfate d (glcnac6s-glca2s), degradation product 3  (lysosome)

32. beta-glucuronidase, lysosomal
   h2o + chondroitin sulfate d (glcnac6s-glca2s), degradation product 3 -> d-glucuronate + chondroitin sulfate d (glcnac6s-glca2s), degradation product 4  (lysosome)
   Genes: Gusb

33. Beta-N-Acetylhexosaminidase A, Lysosomal
   2 h2o + chondroitin sulfate d (glcnac6s-glca2s), degradation product 4 -> proton + sulfate + n-acetyl-d-galactosamine + chondroitin sulfate d (glcnac6s-glca2s), degradation product 6  (lysosome)
   Genes: Hexa or (Hexa and LOC100756663 and LOC100756951 and LOC100766960)

34. glucuronate-2-sulfatase, lysosomal
   h2o + chondroitin sulfate d (glcnac6s-glca2s), degradation product 6 -> proton + sulfate + chondroitin sulfate c (galnac6s-glca), degradation product 5  (lysosome)

35. N-acetylgalactosamine-6-sulfatase, lysosomal
   h2o + chondroitin sulfate d (glcnac6s-glca2s), degradation product 4 <-> proton + sulfate + chondroitin sulfate d (glcnac6s-glca2s), degradation product 5  (lysosome)
   Genes: Ctsa and Glb1 and Galns and Neu1

36. beta-N-acetylhexosaminidase, lysosomal
   h2o + chondroitin sulfate d (glcnac6s-glca2s), degradation product 5 -> n-acetyl-d-galactosamine + chondroitin sulfate d (glcnac6s-glca2s), degradation product 6  (lysosome)
   Genes: Hexa or (Hexa and LOC100756663 and LOC100756951 and LOC100766960)

37. chondroitin sulfate B proteoglycan protease, lysosome (endosome)
   h2o + chondroitin sulfate b / dermatan sulfate (idoa2s-galnac4s) proteoglycan -> protein-linked serine residue (glycosaminoglycan attachment site) + chondroitin sulfate b / dermatan sulfate (idoa2s-galnac4s), free chain  (lysosome)
   Genes: Hyal1

38. Beta-N-Acetylhexosaminidase A, Lysosomal
   2 h2o + chondroitin sulfate b / dermatan sulfate (idoa2s-galnac4s), free chain -> proton + sulfate + n-acetyl-d-galactosamine + chondroitin sulfate b / dermatan sulfate (idoa2s-galnac4s), degradation product 2  (lysosome)
   Genes: Hexa or (Hexa and LOC100756663 and LOC100756951 and LOC100766960)

39. chondroitin sulfate C proteoglycan protease, lysosome (endosome)
   h2o + chondroitin sulfate c (galnac6s-glca) proteoglycan -> protein-linked serine residue (glycosaminoglycan attachment site) + chondroitin sulfate c (galnac6s-glca), free chain  (lysosome)
   Genes: Hyal1

40. Beta-N-Acetylhexosaminidase A, Lysosomal
   2 h2o + chondroitin sulfate c (galnac6s-glca), free chain -> proton + sulfate + n-acetyl-d-galactosamine + chondroitin sulfate c (galnac6s-glca), degradation product 2  (lysosome)
   Genes: Hexa or (Hexa and LOC100756663 and LOC100756951 and LOC100766960)

41. chondroitin sulfate D proteoglycan protease, lysosome (endosome)
   h2o + chondroitin sulfate d (glcnac6s-glca2s) proteoglycan -> protein-linked serine residue (glycosaminoglycan attachment site) + chondroitin sulfate d (glcnac6s-glca2s), free chain  (lysosome)
   Genes: Hyal1

42. Beta-N-Acetylhexosaminidase A, Lysosomal
   2 h2o + chondroitin sulfate d (glcnac6s-glca2s), free chain -> proton + sulfate + n-acetyl-d-galactosamine + chondroitin sulfate d (glcnac6s-glca2s), degradation product 2  (lysosome)
   Genes: Hexa or (Hexa and LOC100756663 and LOC100756951 and LOC100766960)

43. chondroitin sulfate E proteoglycan protease, lysosome (endosome)
   h2o + chondroitin sulfate e (galnac4,6dis-glca) proteoglycan -> protein-linked serine residue (glycosaminoglycan attachment site) + chondroitin sulfate e (galnac4,6dis-glca), free chain  (lysosome)
   Genes: Hyal1

44. Beta-N-Acetylhexosaminidase A, Lysosomal
   3 h2o + chondroitin sulfate e (galnac4,6dis-glca), free chain -> 2 proton + 2 sulfate + n-acetyl-d-galactosamine + chondroitin sulfate e (galnac4,6dis-glca), degradation product 3  (lysosome)
   Genes: Hexa or (Hexa and LOC100756663 and LOC100756951 and LOC100766960)

Subsystem: CHONDROITIN SULFATE DEGRADATION